pan_model (felipeg210303/GEMcompare): Cholesterol degradation
Organism: an organism or community that the file does not name
7 reactions and 9 genes.

reaction | equation | compartment | EC | gene rule | PMID
CYP1: MNXR19061 | Cholest-4-en-3-one + H+ + NADH + O2 => H2O + 26-Hydroxycholest-4-en-3-one + NAD+ | cytosol | - | (x (2981) or x (6221) or x (13736) or x (13759)) or (x (2981) or x (6221)) | -
CYP2 | 26-Hydroxycholest-4-en-3-one + NAD+ => H+ + NADH + 26-Oxocholest-4-en-3-one | cytosol | - | (x (2981) or x (6221) or x (13736) or x (13759)) or (x (2981) or x (6221)) | -
CYP3 | H+ + NADH + O2 + 26-Oxocholest-4-en-3-one => 26-Carboxycholest-4-en-3-one + H2O + NAD+ | cytosol | - | (x (2981) or x (6221) or x (13736) or x (13759)) or (x (2981) or x (6221)) | -
FADB2 | CoA-24-hydroxy-cholest-4-en-3-one C8 side chain + NAD+ => H+ + NADH + CoA-24-one-cholest-4-en-3-one C8 side chain | cytosol | - | x (148) | -
FADE51: MNXR76950 | CoA + CoA-24-one-cholest-4-en-3-one C8 side chain => CoA-cholest-4-en-3-one C5 side chain + Propanoyl-CoA | cytosol | - | x (1835) or x (2716) or x (11058) | -
FADB3 | CoA-22-hydroxy-cholest-4-en-3-one C5 side chain + NAD+ => H+ + NADH + CoA-22-one-cholest-4-en-3-one C5 side chain | cytosol | - | x (148) | -
FADE52: MNXR22325 | CoA + CoA-22-one-cholest-4-en-3-one C5 side chain => Acetyl-CoA + CoA-cholest-4-en-3-one C3 side chain | cytosol | - | x (1835) or x (2716) or x (11058) | -